Methionine Metabolism in an organism or community that the file does not name
Subsystem of SRR9205642.asm1 (Gibbons-Lab/2021_microbiome_course_data), a genome-scale metabolic model of an organism or community that the file does not name. It holds 26 reactions and 19 genes.
The model file names no subsystems; reactions are grouped by the subsystem or pathway that their identifiers have in BiGG, VMH, KEGG or MetaCyc, so a group may be only a fragment of its pathway.

1. Acireductone dioxygenase (ARD_1), EC 1.13.11.54
   1,2-Dihydroxy-5-(methylthio)pent-1-en-3-one + O2 -> 4-Methylthio-2-oxobutanoate + Formate + H+  (cytosol)

2. Methionine transaminase (ARAT), EC 2.6.1.5, 2.6.1.57
   4-Methylthio-2-oxobutanoate + L-Glutamate <-> 2-Oxoglutarate + H+ + L-Methionine  (cytosol)
   Genes: k141_17_322

3. Methionine adenosyltransferase (METAT), EC 2.5.1.6
   ATP + H2O + L-Methionine -> S-Adenosyl-L-methionine + Phosphate + Diphosphate  (cytosol)
   Genes: k141_0_18

4. Homocysteine S-methyltransferase (HCYSMT), EC 2.1.1.10
   S-Adenosyl-L-methionine + L-Homocysteine -> S-Adenosyl-L-homocysteine + H+ + L-Methionine  (cytosol)
   Genes: k141_17_74 or k141_44_371

5. S-adenosylhomocysteine nucleosidase (AHCYSNS), EC 3.2.2.9
   S-Adenosyl-L-homocysteine + H2O -> Adenine + S-Ribosyl-L-homocysteine  (cytosol)
   Genes: k141_17_84

6. Adenosylhomocysteinase (AHCi), EC 3.3.1.1
   S-Adenosyl-L-homocysteine + H2O <-> Adenosine + L-Homocysteine  (cytosol)
   Genes: k141_54_52

7. Cystathionine beta synthase (CYSTS), EC 4.2.1.22
   L-Homocysteine + L-Serine -> L-Cystathionine + H2O  (cytosol)
   Genes: k141_11_38 or k141_44_78

8. Cystathionine g lyase (CYSTGL), EC 4.4.1.1
   L-Cystathionine + H2O -> 2-Oxobutanoate + L-Cysteine + Ammonium  (cytosol)
   Genes: k141_16_112 or k141_34_73 or k141_40_346

9. Metb1 (rev) (METB1), EC 2.5.1.48
   O Acetyl L homoserine + L-Cysteine <-> Acetate + L-Cystathionine + H+  (cytosol)
   Genes: k141_34_73

10. HCYSS2
   Acetate + H+ + L-Homocysteine + Sulfite + Oxidized thioredoxin -> O Acetyl L homoserine + Reduced thioredoxin + Thiosulfate  (cytosol)
   Genes: k141_34_73

11. O acetylhomoserine  thiol  lyase (AHSERL), EC 2.5.1.49
   O Acetyl L homoserine + Methanethiol -> Acetate + H+ + L-Methionine  (cytosol)
   Genes: k141_34_73 or (k141_40_346 and k141_44_78)

12. Methionine g lyase (METGL), EC 4.4.1.11
   H2O + L-Methionine -> 2-Oxobutanoate + Methanethiol + Ammonium  (cytosol)
   Genes: k141_34_73 or k141_40_346

13. Methionine oxidation (spontaneous) (METOX1s)
   Hydrogen peroxide + L-Methionine -> H2O + L-Methionine Sulfoxide  (cytosol)
   Genes: none (spontaneous)

14. L-methionine-S-oxide reductase (METSOXR1), EC 1.8.4.13, 1.8.4.14
   L-Methionine Sulfoxide + Reduced thioredoxin -> H2O + L-Methionine + Oxidized thioredoxin  (cytosol)
   Genes: k141_17_427 or k141_40_322 or (k141_17_427 and k141_37_4) or (k141_17_427 and k141_40_322) or (k141_37_4 and k141_44_346) or (k141_40_322 and k141_44_346)

15. Methionine oxidation 2 (spontaneous) (METOX2s)
   Hydrogen peroxide + L-Methionine -> H2O + L-methionine-R-sulfoxide  (cytosol)
   Genes: none (spontaneous)

16. L-methionine-R-sulfoxide reductase (METSOXR2), EC 1.8.4.14
   L-methionine-R-sulfoxide + Reduced thioredoxin -> H2O + L-Methionine + Oxidized thioredoxin  (cytosol)
   Genes: k141_17_427 or k141_40_322 or (k141_17_427 and k141_37_4) or (k141_17_427 and k141_40_322) or (k141_37_4 and k141_44_346) or (k141_40_322 and k141_44_346)

17. MS_1
   L-Homocysteine + 5 Methyltetrahydropteroyltri L glutamate C25H36N8O12 <-> Tetrahydropteroyltri L glutamate C24H34N8O12 + L-Methionine  (cytosol)
   Genes: k141_37_500

18. O acetylhomoserine  thiol  lyase (AHSERL2), EC 2.5.1.49
   O Acetyl L homoserine + Hydrogen sulfide -> Acetate + H+ + L-Homocysteine  (cytosol)
   Genes: k141_34_73 or k141_40_346

19. Methionine synthase (METS), EC 2.1.1.13
   5-Methyltetrahydrofolate + L-Homocysteine -> H+ + L-Methionine + 5,6,7,8-Tetrahydrofolate  (cytosol)
   Genes: k141_44_371

20. O succinylhomoserine lyase  H2S (SHSL2), EC 2.5.1.-, 2.5.1.48
   Hydrogen sulfide + O-Succinyl-L-homoserine <-> L-Homocysteine + Succinate + H+  (cytosol)
   Genes: k141_40_346

21. O-succinylhomoserine lyase (H2S) (SHSL2r), EC 2.5.1.-, 2.5.1.48
   Hydrogen sulfide + O-Succinyl-L-homoserine <-> H+ + L-Homocysteine + Succinate  (cytosol)
   Genes: k141_34_73

22. Cystathionine b-lyase (CYSTL), EC 4.4.1.8
   L-Cystathionine + H2O -> L-Homocysteine + Ammonium + Pyruvate  (cytosol)
   Genes: k141_16_112 or k141_16_113 or k141_34_73 or k141_37_377

23. O-succinylhomoserine lyase (L-cysteine) (SHSL1), EC 2.5.1.48
   L-Cysteine + O-Succinyl-L-homoserine -> L-Cystathionine + H+ + Succinate  (cytosol)
   Genes: k141_34_73 or k141_40_346

24. Homoserine O trans acetylase (HSERTA), EC 2.3.1.31
   Acetyl-CoA + L-Homoserine -> O Acetyl L homoserine + Coenzyme A  (cytosol)
   Genes: k141_17_325 or k141_34_73

25. Homoserine O-succinyltransferase (HSST), EC 2.3.1.46
   L-Homoserine + Succinyl-CoA -> Coenzyme A + O-Succinyl-L-homoserine  (cytosol)
   Genes: k141_17_325

26. O succinylhomoserine lyase  elimination   reversible (SHSL4r), EC 2.5.1.48, 4.2.99.9
   H2O + O-Succinyl-L-homoserine -> 2-Oxobutanoate + H+ + Ammonium + Succinate  (cytosol)
   Genes: k141_34_73 or k141_40_346